One subsystem of iJN678_acetate (SBGlab/PROMICON), a genome-scale metabolic model of an organism or community that the file does not name: 3 reactions and 3 genes.
The model file names no subsystems; reactions are grouped by the subsystem or pathway that their identifiers have in BiGG, VMH, KEGG or MetaCyc, so a group may be only a fragment of its pathway.

1. Acid phosphatase (FMN), EC 3.1.3.102, 3.1.3.2
   H2O + FMN => Phosphate + Riboflavin  (cytosol)
   Genes: SGL_RS18120

2. GTP cyclohydrolase II
   3 H2O + GTP => 2 H+ + Diphosphate + 2 5 Diamino 6 hydroxy 4 5 phosphoribosylamino pyrimidine + Formate  (cytosol)
   Genes: SGL_RS10240

3. Diaminohydroxyphosphoribosylaminopyrimidine deaminase
   H2O + H+ + 2 5 Diamino 6 hydroxy 4 5 phosphoribosylamino pyrimidine => Ammonium + 5-Amino-6-(5'-phosphoribosylamino)uracil  (cytosol)
   Genes: SGL_RS13965

Subsystem: Riboflavin metabolism